One subsystem of Model Exported from COBRA Toolbox (emilpaulitz/PCM), a genome-scale metabolic model of Arabidopsis thaliana: 5 reactions and 8 genes.

1. glycerol:NAD+ oxidoreductase, EC 1.1.1.21, 1.1.1.72
   NAD+ + Glycerol => NADH + H+, proton + D-Glyceraldehyde  (chloroplast)
   Genes: GRMZM2G059314_T07.CDS or GRMZM2G059314_T01.CDS or GRMZM2G059314_T05.CDS or GRMZM2G059314_T02.CDS
   Note: Evidence and GPR from Uniprot or BRENDA

2. UDP-sulfoquinovose synthase, EC 3.13.1.1
   UDP-Glucose + H+, proton + Sulfite => H2O, water + UDP-6-sulfoquinovose  (chloroplast)
   Genes: LOC102597858

3. D-glyceraldehyde:NAD+ oxidoreductase, EC 1.2.1.3
   H2O, water + NAD+ + D-Glyceraldehyde => NADH + 2 H+, proton + Glycerate  (chloroplast)
   Genes: ALDH3I1
   Note: Imported from aragem model, gpr from Uniprot

4. ATP:glycerol 3-phosphotransferase, EC 2.7.1.30
   Adenosine 5-triphosphate + Glycerol <=> Adenosine 5-diphosphate + H+, proton + sn-Glycerol 3-phosphate  (chloroplast)
   Genes: Potri.009G122300 or Potri.003G030900
   Note: Evidence and GPR from Uniprot or BRENDA

5. glycerol:NADP+ oxidoreductase, EC 1.1.1.2, 1.1.1.21, 1.1.1.372, 1.1.1.72
   NADP+ + Glycerol => NADPH + H+, proton + D-Glyceraldehyde  (chloroplast)
   Genes: GRMZM2G059314_T07.CDS or GRMZM2G059314_T01.CDS or GRMZM2G059314_T05.CDS or GRMZM2G059314_T02.CDS
   Note: Evidence and GPR from Uniprot or BRENDA

Genes: LOC102597858, ALDH3I1, GRMZM2G059314_T07.CDS, GRMZM2G059314_T01.CDS, GRMZM2G059314_T05.CDS, GRMZM2G059314_T02.CDS, Potri.009G122300, Potri.003G030900

Subsystem: glycerolipid metabolism